Valine, leucine and isoleucine degradation in Liberibacter crescens BT-1
Subsystem of KBase model GCF_000325745.1, a genome-scale metabolic model of Liberibacter crescens BT-1. It holds 5 reactions.
The model file names no subsystems; reactions are grouped by the subsystem or pathway that their identifiers have in BiGG, VMH, KEGG or MetaCyc, so a group may be only a fragment of its pathway.

1. L-Valine:NAD+ oxidoreductase(deaminating), EC 1.4.1.-, 1.4.1.23, 1.4.1.9
   NADH + NH3 + H+ + 3-Methyl-2-oxobutanoate → H2O + NAD + L-Valine  (cytosol)

2. L-leucine:NAD+ oxidoreductase(deaminating), EC 1.4.1.9
   NADH + NH3 + H+ + 4MOP → H2O + NAD + L-Leucine  (cytosol)

3. (S)-3-Hydroxy-3-methylglutaryl-CoA hydro-lyase (trans-3-methylglutaconyl-CoA-forming), EC 4.2.1.18
   HMG-CoA → H2O + 3-Methylglutaconyl-CoA  (cytosol)

4. 3-Methylcrotonoyl-CoA:carbon-dioxide ligase (ADP-forming), EC 6.4.1.4
   ADP + Phosphate + H+ + 3-Methylglutaconyl-CoA → ATP + H2CO3 + Dimethylacryloyl-CoA  (cytosol)

5. L-Isoleucine:2-oxoglutarate aminotransferase, EC 2.6.1.42
   L-Glutamate + 3MOP → 2-Oxoglutarate + L-Isoleucine  (cytosol)